One subsystem of KBase model GCF_000829035.1, a genome-scale metabolic model of Lacticaseibacillus paracasei subsp. paracasei: 21 reactions and 10 genes.
The model file names no subsystems; reactions are grouped by the subsystem or pathway that their identifiers have in BiGG, VMH, KEGG or MetaCyc, so a group may be only a fragment of its pathway.

1. biotin-carboxyl-carrier-protein:carbon-dioxide ligase (ADP-forming), EC 6.3.4.14
   ATP + H2CO3 + Holo-[carboxylase] <=> ADP + Phosphate + H+ + Carboxybiotin-carboxyl-carrier protein  (cytosol)
   Genes: LBPC_RS10605 and LBPC_RS10595

2. [Acyl-carrier-protein] acetyltransferase
   CoA + H+ + hexadecanoyl-acp <=> Palmitoyl-CoA + ACP  (cytosol)
   Genes: LBPC_RS10620

3. Malonyl-CoA:[acyl-carrier-protein] S-malonyltransferase, EC 2.3.1.39, 2.3.1.85, 2.3.1.86
   H+ + Malonyl-CoA + ACP <=> CoA + Malonyl-acyl-carrierprotein-  (cytosol)
   Genes: LBPC_RS10620

4. butyryl-[acyl-carrier protein]:malonyl-[acyl-carrier-protein] C-acyltransferase (decarboxylating), EC 2.3.1.179, 2.3.1.180, 2.3.1.41
   Butyryl-ACP + Malonyl-acyl-carrierprotein- => CO2 + 3-Oxohexanoyl-[acp] + ACP  (cytosol)
   Genes: LBPC_RS10610 and LBPC_RS10635

5. (3R)-3-Hydroxyhexanoyl-[acyl-carrier-protein]:NADP+ oxidoreductase, EC 1.1.1.100, 2.3.1.85, 2.3.1.86
   NADP + D-3-Hydroxyhexanoyl-[acp] <=> NADPH + 3-Oxohexanoyl-[acp]  (cytosol)
   Genes: LBPC_RS10615 and LBPC_RS13860 and LBPC_RS04600

6. acetyl-CoA:[acyl-carrier-protein] S-acetyltransferase, EC 2.3.1.179, 2.3.1.180, 2.3.1.38
   Acetyl-CoA + ACP <=> CoA + Acetyl-ACP  (cytosol)
   Genes: LBPC_RS10610 and LBPC_RS10635

7. Acyl-[acyl-carrier-protein]:malonyl-[acyl-carrier-protein] C-acyltransferase (decarboxylating), EC 2.3.1.179, 2.3.1.180, 2.3.1.41
   Malonyl-acyl-carrierprotein- + Acetyl-ACP => CO2 + Acetoacetyl-ACP + ACP  (cytosol)
   Genes: LBPC_RS10610 and LBPC_RS10635

8. (3R)-3-Hydroxybutanoyl-[acyl-carrier protein]:NADP+ oxidoreductase, EC 1.1.1.100, 2.3.1.85, 2.3.1.86
   NADP + (R)-3-Hydroxybutanoyl-[acyl-carrier protein] <=> NADPH + Acetoacetyl-ACP  (cytosol)
   Genes: LBPC_RS10615 and LBPC_RS13860 and LBPC_RS04600

9. hexanoyl-[acyl-carrier protein]:malonyl-[acyl-carrier-protein] C-acyltransferase (decarboxylating), EC 2.3.1.179, 2.3.1.180, 2.3.1.41
   H+ + Hexanoyl-ACP + Malonyl-acyl-carrierprotein- => CO2 + 3-oxooctanoyl-acp + ACP  (cytosol)
   Genes: LBPC_RS10610 and LBPC_RS10635

10. (3R)-3-Hydroxyoctanoyl-[acyl-carrier-protein]:NADP+ oxidoreductase, EC 1.1.1.100, 2.3.1.85, 2.3.1.86
   NADP + (R)-3-Hydroxyoctanoyl-[acyl-carrier protein] <=> NADPH + H+ + 3-oxooctanoyl-acp  (cytosol)
   Genes: LBPC_RS10615 and LBPC_RS13860 and LBPC_RS04600

11. Decanoyl-[acyl-carrier protein]:malonyl-[acyl-carrier-protein] C-acyltransferase (decarboxylating), EC 2.3.1.179, 2.3.1.180, 2.3.1.41
   Decanoyl-ACP + Malonyl-acyl-carrierprotein- => CO2 + 3-oxododecanoyl-acp + ACP  (cytosol)
   Genes: LBPC_RS10610 and LBPC_RS10635

12. (3R)-3-Hydroxydodecanoyl-[acyl-carrier-protein]:NADP+ oxidoreductase, EC 1.1.1.100, 2.3.1.85, 2.3.1.86
   NADP + D-3-Hydroxydodecanoyl-[acp] <=> NADPH + 3-oxododecanoyl-acp  (cytosol)
   Genes: LBPC_RS10615 and LBPC_RS13860 and LBPC_RS04600

13. dodecanoyl-[acyl-carrier-protein]:malonyl-[acyl-carrier-protein] C-acyltransferase (decarboxylating), EC 2.3.1.179, 2.3.1.180, 2.3.1.41
   Dodecanoyl-ACP + Malonyl-acyl-carrierprotein- => CO2 + 3-oxotetradecanoyl-acp + ACP  (cytosol)
   Genes: LBPC_RS10610 and LBPC_RS10635

14. (3R)-3-Hydroxytetradecanoyl-[acyl-carrier-protein]:NADP+ oxidoreductase, EC 1.1.1.100, 2.3.1.85, 2.3.1.86
   NADP + HMA <=> NADPH + 3-oxotetradecanoyl-acp  (cytosol)
   Genes: LBPC_RS10615 and LBPC_RS13860 and LBPC_RS04600

15. Tetradecanoyl-[acyl-carrier protein]:malonyl-[acyl-carrier-protein] C-acyltransferase (decarboxylating), EC 2.3.1.179, 2.3.1.180, 2.3.1.41
   Myristoyl-ACP + Malonyl-acyl-carrierprotein- => CO2 + 3-oxohexadecanoyl-acp + ACP  (cytosol)
   Genes: LBPC_RS10610 and LBPC_RS10635

16. (3R)-3-Hydroxypalmitoyl-[acyl-carrier-protein]:NADP+ oxidoreductase, EC 1.1.1.100, 2.3.1.85, 2.3.1.86
   NADP + R-3-hydroxypalmitoyl-acyl-carrierprotein- <=> NADPH + 3-oxohexadecanoyl-acp  (cytosol)
   Genes: LBPC_RS10615 and LBPC_RS13860 and LBPC_RS04600

17. Octanoyl-[acyl-carrier protein]:malonyl-[acyl-carrier-protein] C-acyltransferase (decarboxylating), EC 2.3.1.179, 2.3.1.180, 2.3.1.41
   Octanoyl-ACP + Malonyl-acyl-carrierprotein- => CO2 + 3-oxodecanoyl-acp + ACP  (cytosol)
   Genes: LBPC_RS10610 and LBPC_RS10635

18. (3R)-3-Hydroxydecanoyl-[acyl-carrier-protein]:NADP+ oxidoreductase, EC 1.1.1.100, 2.3.1.85, 2.3.1.86
   NADP + (R)-3-Hydroxydecanoyl-[acyl-carrier protein] <=> NADPH + H+ + 3-oxodecanoyl-acp  (cytosol)
   Genes: LBPC_RS10615 and LBPC_RS13860 and LBPC_RS04600

19. fatty-acid--CoA ligase (hexadecenoate), peroxisomal
   ATP + CoA + hexadecenoate => PPi + AMP + Hexadecenoyl-CoA  (cytosol)
   Genes: LBPC_RS12140

20. Palmitate:CoA ligase (AMP-forming), EC 6.2.1.3
   ATP + CoA + Palmitate => PPi + AMP + H+ + Palmitoyl-CoA  (cytosol)
   Genes: LBPC_RS12140

21. Acetyl-CoA:carbon-dioxide ligase (ADP-forming), EC 6.4.1.2
   ATP + Acetyl-CoA + H2CO3 <=> ADP + Phosphate + H+ + Malonyl-CoA  (cytosol)
   Genes: LBPC_RS09445

Genes: LBPC_RS10610, LBPC_RS10635, LBPC_RS10605, LBPC_RS10595, LBPC_RS10620, LBPC_RS10615, LBPC_RS13860, LBPC_RS04600, LBPC_RS12140, LBPC_RS09445

Subsystem: Fatty acid biosynthesis